partial TCA cycle (obligate autotrophs) in Oribacterium sp. P6A1
Subsystem of Oribacterium_sp._P6A1_[OrispP6A1_FD]-draft (thh32/MiMiC2), a genome-scale metabolic model of Oribacterium sp. P6A1. It holds 15 reactions and 5 genes.

1. (S)-malate hydro-lyase (fumarate-forming) (rxn00799_c0), EC 4.2.1.2
   L-Malate <-> H2O + Fumarate  (cytosol)
   Genes: scaffold00005_95428_94094 or scaffold00005_119950_121356
   KEGG R01082; MetaNetX MNXR99705

2. citrate hydroxymutase (rxn00973_c0), EC 4.2.1.3, 4.2.1.4
   Citrate <-> Isocitrate  (cytosol)
   Genes: scaffold00001_296840_294711 and scaffold00033_13388_14332
   KEGG R01324; MetaNetX MNXR95384

3. Isocitrate:NADP+ oxidoreductase (decarboxylating) (rxn00198_c0), EC 1.1.1.42
   NADP + Isocitrate -> CO2 + 2-Oxoglutarate + NADPH  (cytosol)
   Genes: scaffold00001_303284_302289
   KEGG R00267; MetaNetX MNXR100781

4. Isocitrate:NADP+ oxidoreductase (decarboxylating) (rxn01387_c0), EC 1.1.1.42
   NADP + Isocitrate <-> H+ + NADPH + Oxalosuccinate  (cytosol)
   Genes: scaffold00001_303284_302289
   KEGG R01899; MetaNetX MNXR105340

5. oxalosuccinate carboxy-lyase (2-oxoglutarate-forming) (rxn00199_c0), EC 1.1.1.42
   H+ + Oxalosuccinate -> CO2 + 2-Oxoglutarate  (cytosol)
   Genes: scaffold00001_303284_302289
   KEGG R00268; MetaNetX MNXR105305

6. Isocitrate:NADP+ oxidoreductase (rxn15278_c0), EC 1.1.1.42
   NADP + D-threo-Isocitric acid <-> H+ + NADPH + Oxalosuccinate  (cytosol)
   Genes: scaffold00001_303284_302289

7. Isocitrate:NADP+ oxidoreductase (rxn15279_c0), EC 1.1.1.42
   NADP + D-erythro-Isocitric acid <-> H+ + NADPH + Oxalosuccinate  (cytosol)
   Genes: scaffold00001_303284_302289

8. isocitrate hydro-lyase (cis-aconitate-forming) (rxn01388_c0), EC 4.2.1.3, 4.2.1.4
   Isocitrate <-> H2O + cis-Aconitate  (cytosol)
   Genes: scaffold00001_296840_294711 and scaffold00033_13388_14332
   KEGG R01900; MetaNetX MNXR95387

9. citrate hydro-lyase (cis-aconitate-forming) (rxn00974_c0), EC 4.2.1.3, 4.2.1.4
   Citrate <-> H2O + cis-Aconitate  (cytosol)
   Genes: scaffold00001_296840_294711 and scaffold00033_13388_14332
   KEGG R01325; MetaNetX MNXR95386

10. isocitrate hydro-lyase (cis-aconitate-forming) (rxn15280_c0), EC 4.2.1.3, 4.2.1.4
   D-threo-Isocitric acid <-> H2O + cis-Aconitate  (cytosol)
   Genes: scaffold00001_296840_294711 and scaffold00033_13388_14332

11. isocitrate hydro-lyase (cis-aconitate-forming) (rxn15281_c0), EC 4.2.1.3, 4.2.1.4
   D-erythro-Isocitric acid <-> H2O + cis-Aconitate  (cytosol)
   Genes: scaffold00001_296840_294711 and scaffold00033_13388_14332

12. citrate hydroxymutase (rxn15171_c0), EC 4.2.1.3, 4.2.1.4
   Citrate <-> D-threo-Isocitric acid  (cytosol)
   Genes: scaffold00001_296840_294711 and scaffold00033_13388_14332

13. Isocitrate:NADP+ oxidoreductase (decarboxylating) (rxn15022_c0), EC 1.1.1.42
   NADP + D-threo-Isocitric acid -> CO2 + 2-Oxoglutarate + NADPH  (cytosol)
   Genes: scaffold00001_303284_302289

14. citrate hydroxymutase (rxn15172_c0), EC 4.2.1.3, 4.2.1.4
   Citrate <-> D-erythro-Isocitric acid  (cytosol)
   Genes: scaffold00001_296840_294711 and scaffold00033_13388_14332

15. Isocitrate:NADP+ oxidoreductase (decarboxylating) (rxn15023_c0), EC 1.1.1.42
   NADP + D-erythro-Isocitric acid -> CO2 + 2-Oxoglutarate + NADPH  (cytosol)
   Genes: scaffold00001_303284_302289